# Cardiolipin Biosynthesis CL(20:4(5Z,8Z,11Z,14Z)/16:0/18:4(6Z,9Z,12Z,15Z)/20:4(5Z,8Z,11Z,14Z)) (SMP0681945)

Organism: Rattus norvegicus
Category: Metabolite Pathway / Metabolic

## Description
Cardiolipin (CL) is an important component of the inner mitochondrial membrane where it constitutes about 20% of the total lipid composition. It is essential for the optimal function of numerous enzymes that are involved in mitochondrial energy metabolism (Wikipedia). Cardiolipin biosynthesis occurs mainly in the mitochondria, but there also exists an alternative synthesis route for CDP-diacylglycerol that takes place in the endoplasmic reticulum. This second route may supplement this pathway. All membrane-localized enzymes are coloured dark green in the image. First, dihydroxyacetone phosphate (or glycerone phosphate) from glycolysis is used by the cytosolic enzyme glycerol-3-phosphate dehydrogenase [NAD(+)] to synthesize sn-glycerol 3-phosphate. Second, the mitochondrial outer membrane enzyme glycerol-3-phosphate acyltransferase esterifies an acyl-group to the sn-1 position of sn-glycerol 3-phosphate to form 1-acyl-sn-glycerol 3-phosphate (lysophosphatidic acid or LPA). Third, the enzyme 1-acyl-sn-glycerol-3-phosphate acyltransferase converts LPA into phosphatidic acid (PA or 1,2-diacyl-sn-glycerol 3-phosphate) by esterifying an acyl-group to the sn-2 position of the glycerol backbone. PA is then transferred to the inner mitochondrial membrane to continue cardiolipin synthesis. Fourth, magnesium-dependent phosphatidate cytidylyltransferase catalyzes the conversion of PA into CDP-diacylglycerol. Fifth, CDP-diacylglycerol--glycerol-3-phosphate 3-phosphatidyltransferase synthesizes phosphatidylglycerophosphate (PGP). Sixth, phosphatidylglycerophosphatase and protein-tyrosine phosphatase dephosphorylates PGP to form phosphatidylglycerol (PG). Last, cardiolipin synthase catalyzes the synthesis of cardiolipin by transferring a phosphatidyl group from a second CDP-diacylglycerol to PG. It requires a divalent metal cation cofactor.

## References
PMID 15057822, PMID 22673903, PMID 15489334, PMID 15632090